31971.0 (lanl/friendlyNets): Ubiquinone and other terpenoid-quinone biosynthesis
Organism: Amedibacillus dolichus
12 reactions and 5 genes.
The model file names no subsystems; reactions are grouped by the subsystem or pathway that their identifiers have in BiGG, VMH, KEGG or MetaCyc, so a group may be only a fragment of its pathway.

- 2-Oxoglutarate + L-Tyrosine ⇌ L-Glutamate + p-hydroxyphenylpyruvate in the cytosol. L-Tyrosine:2-oxoglutarate aminotransferase (EC 2.6.1.1, 2.6.1.5, 2.6.1.57), encoded by WP_118365687.1 or WP_118365687.1 or WP_118365361.1 or WP_022420137.1 or WP_182456190.1 or WP_022420981.1 or WP_118365687.1.
- Chorismate → 4-Hydroxybenzoate + Pyruvate in the cytosol. chorismate pyruvate-lyase (4-hydroxybenzoate-forming) (EC 4.1.3.40), no gene assigned.
- 4-Hydroxybenzoate + Farnesylfarnesylgeraniol → 3-Octaprenyl-4-hydroxybenzoate + PPi + H+ in the cytosol. all-trans-octaprenyl-diphosphate:4-hydroxybenzoate 3-octaprenyltransferase (EC 2.5.1.-, 2.5.1.39), no gene assigned.
- Chorismate → Isochorismate in the cytosol. Chorismate hydroxymutase (EC 5.4.4.2, 5.4.99.6), no gene assigned.
- Isochorismate + 2-Oxoglutarate + H+ → CO2 + 2-Succinyl-5-enolpyruvyl-6-hydroxy-3-cyclohexene-1-carboxylate in the cytosol. 2-succinyl-5-enolpyruvyl-6-hydroxy-3-cyclohexene-1-carboxylate synthase (EC 2.2.1.9), no gene assigned.
- 2-Succinyl-5-enolpyruvyl-6-hydroxy-3-cyclohexene-1-carboxylate → SHCHC + Pyruvate in the cytosol. 2-succinyl-6-hydroxy-2,4-cyclohexadiene-1-carboxylate synthase (EC 4.2.99.20), no gene assigned.
- SHCHC → H2O + Succinylbenzoate in the cytosol. (1R,6R)-6-hydroxy-2-succinylcyclohexa-2,4-diene-1-carboxylate hydrolyase (2-succinylbenzoate-forming) (EC 4.2.1.113), no gene assigned.
- Succinylbenzoate + ATP + CoA → PPi + AMP + H+ + Succinylbenzoyl-CoA in the cytosol. O-Succinylbenzoate:CoA ligase (AMP-forming) (EC 6.2.1.26), no gene assigned.
- 2-Octaprenyl-6-methoxyphenol + NADPH + O2 → H2O + NADP + H+ + 2-Octaprenyl-6-methoxy-1,4-benzoquinone in the cytosol. rxn03396 (EC 1.14.13.-), no gene assigned.
- 2-Octaprenyl-6-methoxy-1,4-benzoquinone + S-Adenosyl-L-methionine → 2-Octaprenyl-3-methyl-6-methoxy-1,4-benzoquinone + S-Adenosyl-homocysteine + H+ in the cytosol. rxn03397_c0 (EC 2.1.1.201), no gene assigned.
- O2 + NADPH + H+ + 2-Octaprenyl-3-methyl-6-methoxy-1,4-benzoquinone → H2O + NADP + 2-Octaprenyl-3-methyl-5-hydroxy-6-methoxy-1,4-benzoquinone in the cytosol. 2-Octaprenyl-3-methyl-6-methoxy-1,4-benzoquinone ,NADPH2:oxygen oxidoreductase (EC 1.14.13.-), no gene assigned.
- 2-Octaprenyl-3-methyl-5-hydroxy-6-methoxy-1,4-benzoquinone + S-Adenosyl-L-methionine → S-Adenosyl-homocysteine + H+ + Ubiquinone-8 in the cytosol. 3-demethylubiquinone-9 3-o-methyltransferase (EC 2.1.1.64), no gene assigned.